One subsystem of Path2Models BMID000000142599, a genome-scale metabolic model of Gluconacetobacter diazotrophicus (strain ATCC 49037 / DSM 5601 / PAl5): 3 reactions and 2 genes.
The model assigns no subsystems; reactions are grouped by the KEGG pathway of their KEGG reaction, so a group may be only a fragment of its pathway. Arrows are two-way because the pipeline did not curate directions.

reaction | equation | compartment | EC | gene rule | PMID
R07897 | H2O + OPC4-trans-2-enoyl-CoA ⇌ OPC4-3-hydroxyacyl-CoA | intracellular | 4.2.1.17, 4.2.1.74 | MetaCyc_GJPS_326_MONOMER or MetaCyc_GJPS_1265_MONOMER | -
R07889 | H2O + OPC8-trans-2-enoyl-CoA ⇌ OPC8-3-hydroxyacyl-CoA | intracellular | 4.2.1.17, 4.2.1.74 | MetaCyc_GJPS_326_MONOMER or MetaCyc_GJPS_1265_MONOMER | -
R07893 | H2O + OPC6-trans-2-enoyl-CoA ⇌ OPC6-3-hydroxyacyl-CoA | intracellular | 4.2.1.17, 4.2.1.74 | MetaCyc_GJPS_326_MONOMER or MetaCyc_GJPS_1265_MONOMER | -

Genes: MetaCyc_GJPS_326_MONOMER, MetaCyc_GJPS_1265_MONOMER

Subsystem: alpha-Linolenic acid metabolism